Path2Models BMID000000141933: Pyruvate metabolism
Organism: Escherichia coli O17:K52:H18 (strain UMN026 / ExPEC)
42 reactions and 63 genes.
The model assigns no subsystems; reactions are grouped by the KEGG pathway of their KEGG reaction, so a group may be only a fragment of its pathway. Arrows are two-way because the pipeline did not curate directions.

1. Acetyl-CoA:acetyl-CoA C-acetyltransferase, EC 2.3.1.16, 2.3.1.9
   CoA + acetoacetyl-CoA(4-) ⇌ 2 acetyl-CoA(4-)  (intracellular)
   Genes: ECUMN_2562 or ECUMN_3172
   KEGG R00238

2. acetyl-CoA:enzyme N6-(dihydrolipoyl)lysine S-acetyltransferase, EC 2.3.1.12
   dihydrolipoylprotein + acetyl-CoA(4-) ⇌ CoA + [Dihydrolipoyllysine-residue acetyltransferase] S-acetyldihydrolipoyllysine  (intracellular)
   Genes: ECUMN_0112 or ECUMN_0111 or ECUMN_0113
   KEGG R02569

3. R03270, EC 1.2.4.1
   H(+) + [Dihydrolipoyllysine-residue acetyltransferase] S-acetyldihydrolipoyllysine + Thiamine diphosphate ⇌ 2-Hydroxyethyl-ThPP + Enzyme N6-(lipoyl)lysine  (intracellular)
   Genes: ECUMN_0111 or ECUMN_0112 or ECUMN_0113
   KEGG R03270

4. pyruvate:thiamin diphosphate acetaldehydetransferase (decarboxylating), EC 1.2.4.1, 2.2.1.6, 4.1.1.1
   H(+) + H(+) + pyruvate + Thiamine diphosphate ⇌ CO(2) + 2-Hydroxyethyl-ThPP  (intracellular)
   Genes: ECUMN_0111 or ECUMN_0078 or ECUMN_0079 or ECUMN_4201 or ECUMN_4202 or ECUMN_4294 or ECUMN_4295 or ECUMN_0112 or ECUMN_0113
   KEGG R00014

5. ATP:oxaloacetate carboxy-lyase (transphosphorylating;phosphoenolpyruvate-forming), EC 4.1.1.49
   CO(2) + ADP + phosphoenolpyruvate ⇌ ATP + oxaloacetate  (intracellular)
   Genes: ECUMN_3862 or ECUMN_4487
   KEGG R00341

6. (S)-malate:NAD+ oxidoreductase, EC 1.1.1.299, 1.1.1.37, 1.1.1.38
   H(+) + NADH(2-) + oxaloacetate ⇌ NAD(+) + (S)-malate  (intracellular)
   Genes: ECUMN_3710
   KEGG R00342

7. (S)-malate hydro-lyase (fumarate-forming), EC 4.2.1.2
   H2O + fumarate(2-) ⇌ (S)-malate  (intracellular)
   Genes: ECUMN_0810 or ECUMN_1900 or ECUMN_1901 or ECUMN_4654
   KEGG R01082

8. (S)-malate:NAD+ oxidoreductase (decarboxylating), EC 1.1.1.38, 1.1.1.39, 1.1.1.40, 4.1.1.3
   NAD(+) + (S)-malate ⇌ NADH(2-) + CO(2) + pyruvate  (intracellular)
   Genes: ECUMN_1734 or ECUMN_2775
   KEGG R00214

9. phosphate:oxaloacetate carboxy-lyase (adding phosphate;phosphoenolpyruvate-forming), EC 4.1.1.31
   H(+) + oxaloacetate + phosphate ⇌ CO(2) + H2O + phosphoenolpyruvate  (intracellular)
   Genes: ECUMN_4487 or ECUMN_3862
   KEGG R00345

10. (S)-Malate:NADP+ oxidoreductase(oxaloacetate-decarboxylating), EC 1.1.1.38, 1.1.1.39, 1.1.1.40, 4.1.1.3
   CO(2) + pyruvate + NADPH ⇌ NADP(+) + (S)-malate  (intracellular)
   Genes: ECUMN_2775
   KEGG R00216

11. (S)-Malate:(acceptor) oxidoreductase, EC 1.1.5.4, 1.1.99.16
   H(+) + FAD + (S)-malate ⇌ H(+) + FADH2 + oxaloacetate  (intracellular)
   Genes: ECUMN_2546
   KEGG R01257

12. (S)-Lactate:oxaloacetate oxidoreductase, EC 1.1.99.7
   pyruvate + (S)-malate ⇌ (S)-lactate + oxaloacetate  (intracellular)
   Genes: ECUMN_4120
   KEGG R01447

13. (S)-lactaldehyde:NAD+ oxidoreductase, EC 1.2.1.-, 1.2.1.21, 1.2.1.22
   H2O + (S)-lactaldehyde + NAD(+) ⇌ 2 H(+) + NADH(2-) + (S)-lactate  (intracellular)
   Genes: ECUMN_1663
   KEGG R01446

14. (S)-Lactate:ferricytochrome-c 2-oxidoreductase, EC 1.1.2.3
   2 H(+) + pyruvate + 2 ferrocytochrome c ⇌ (S)-lactate + 2 ferricytochrome c  (intracellular)
   Genes: ECUMN_4120
   KEGG R00196

15. (S)-Lactate:NAD+ oxidoreductase, EC 1.1.1.27
   H(+) + NADH(2-) + pyruvate ⇌ (S)-lactate + NAD(+)  (intracellular)
   Genes: ECUMN_4120
   KEGG R00703

16. enzyme N6-(dihydrolipoyl)lysine:NAD+ oxidoreductase, EC 1.8.1.4
   H(+) + NADH(2-) + Enzyme N6-(lipoyl)lysine ⇌ dihydrolipoylprotein + NAD(+)  (intracellular)
   Genes: ECUMN_0113 or ECUMN_0803 or ECUMN_0804 or ECUMN_0111 or ECUMN_0112
   KEGG R07618

17. acetaldehyde:NAD+ oxidoreductase (CoA-acetylating), EC 1.2.1.10
   H(+) + NADH(2-) + acetyl-CoA(4-) ⇌ CoA + acetaldehyde + NAD(+)  (intracellular)
   Genes: ECUMN_0394 or ECUMN_1538 or ECUMN_2767
   KEGG R00228

18. pyruvaldehyde:NAD+ oxidoreductase, EC 1.2.1.22, 1.2.1.23, 1.2.1.8
   H2O + methylglyoxal + NAD(+) ⇌ 2 H(+) + NADH(2-) + pyruvate  (intracellular)
   Genes: ECUMN_1663
   KEGG R00203

19. (R)-Lactate:NAD+ oxidoreductase, EC 1.1.1.28
   H(+) + NADH(2-) + pyruvate ⇌ (R)-lactate + NAD(+)  (intracellular)
   Genes: ECUMN_1647 or ECUMN_2467
   KEGG R00704

20. (R)-S-Lactoylglutathione hydrolase, EC 3.1.2.6
   H(+) + (R)-lactate + glutathione ⇌ (R)-S-lactoylglutathionate(1-) + H2O  (intracellular)
   Genes: ECUMN_0209
   KEGG R01736

21. (R)-S-Lactoylglutathione methylglyoxal-lyase (isomerizing), EC 4.4.1.5
   methylglyoxal + glutathione ⇌ (R)-S-lactoylglutathionate(1-)  (intracellular)
   Genes: ECUMN_1941
   KEGG R02530

22. (R)-Lactaldehyde:NAD+ oxidoreductase, EC 1.1.1.21, 1.1.1.78, 1.1.1.79
   H(+) + NADH(2-) + methylglyoxal ⇌ NAD(+) + (R)-lactaldehyde  (intracellular)
   Genes: ECUMN_1207
   KEGG R02527

23. ATP:pyruvate 2-O-phosphotransferase, EC 2.7.1.40
   pyruvate + ATP ⇌ H(+) + ADP + phosphoenolpyruvate  (intracellular)
   Genes: ECUMN_1965 or ECUMN_2152 or ECUMN_2838 or ECUMN_1992
   KEGG R00200

24. ATP:pyruvate,water phosphotransferase, EC 2.7.9.2
   H2O + pyruvate + ATP ⇌ 2 H(+) + AMP + phosphoenolpyruvate + phosphate  (intracellular)
   Genes: ECUMN_1992 or ECUMN_1965 or ECUMN_2152
   KEGG R00199

25. NTP:pyruvate O2-phosphotransferase, EC 2.7.1.40
   pyruvate + ribonucleoside triphosphate ⇌ ribonucleoside diphosphate + phosphoenolpyruvate  (intracellular)
   Genes: ECUMN_1965 or ECUMN_2152 or ECUMN_1992
   KEGG R02320

26. GTP:oxaloacetate carboxy-lyase (adding GTP;phosphoenolpyruvate-forming), EC 4.1.1.32
   H(+) + oxaloacetate + GTP ⇌ CO(2) + GDP(2-) + phosphoenolpyruvate  (intracellular)
   Genes: ECUMN_3862 or ECUMN_4487
   KEGG R00431

27. pyruvate:ubiquinone oxidoreductase, EC 1.2.5.1
   H2O + pyruvate + Ubiquinone ⇌ CO(2) + acetate + Ubiquinol  (intracellular)
   Genes: ECUMN_1066
   KEGG R03145

28. ATP:acetate phosphotransferase, EC 2.7.2.1, 2.7.2.15
   acetyl phosphate(2-) + ADP ⇌ acetate + ATP  (intracellular)
   Genes: ECUMN_2635
   KEGG R00315

29. ATP:acetate adenylyltransferase, EC 6.2.1.1
   H(+) + acetate + ATP ⇌ diphosphate(3-) + acetyl AMP  (intracellular)
   Genes: ECUMN_4605
   KEGG R00316

30. acetyl adenylate:CoA acetyltransferase, EC 6.2.1.1
   H(+) + AMP + acetyl-CoA(4-) ⇌ CoA + acetyl AMP  (intracellular)
   Genes: ECUMN_4605
   KEGG R00236

31. diphosphate:acetate phosphotransferase, EC 2.7.2.12
   acetyl phosphate(2-) + phosphate ⇌ diphosphate(3-) + acetate  (intracellular)
   Genes: ECUMN_2635
   KEGG R00320

32. Acetyl phosphate phosphohydrolase, EC 3.6.1.7
   H2O + acetyl phosphate(2-) ⇌ H(+) + acetate + phosphate  (intracellular)
   Genes: ECUMN_1158
   KEGG R00317

33. Acetate:CoA ligase (ADP-forming), EC 6.2.1.13
   CoA + acetate + ATP ⇌ acetyl-CoA(4-) + ADP + phosphate  (intracellular)
   Genes: ECUMN_4605
   KEGG R00229

34. acetyl-CoA:3-methyl-2-oxobutanoate C-acetyltransferase (thioester-hydrolysing, carboxymethyl-forming), EC 2.3.3.13, 4.1.3.12
   H2O + acetyl-CoA(4-) + 3-methyl-2-oxobutanoate ⇌ H(+) + CoA + (2S)-2-isopropylmalate(2-)  (intracellular)
   Genes: ECUMN_0076
   KEGG R01213

35. acetyl-CoA:phosphate acetyltransferase, EC 2.3.1.8
   CoA + acetyl phosphate(2-) ⇌ acetyl-CoA(4-) + phosphate  (intracellular)
   Genes: ECUMN_2636 or ECUMN_2770
   KEGG R00230

36. Acetyl-CoA:formate C-acetyltransferase, EC 1.97.1.4, 2.3.1.54
   CoA + pyruvate ⇌ acetyl-CoA(4-) + formate  (intracellular)
   Genes: ECUMN_1011 or ECUMN_1096 or ECUMN_3598 or ECUMN_4482 or ECUMN_0111 or ECUMN_0112 or ECUMN_0113
   KEGG R00212

37. acetyl-CoA:glyoxylate C-acetyltransferase (thioester-hydrolysing, carboxymethyl-forming), EC 2.3.3.9, 4.1.3.2
   H2O + acetyl-CoA(4-) + glyoxylate ⇌ H(+) + CoA + (S)-malate  (intracellular)
   Genes: ECUMN_3451 or ECUMN_4540
   KEGG R00472

38. (S)-malate:NADP+ oxidoreductase, EC 1.1.1.299, 1.1.1.82
   H(+) + oxaloacetate + NADPH ⇌ NADP(+) + (S)-malate  (intracellular)
   Genes: ECUMN_3710
   KEGG R00343

39. Acetyl-CoA:carbon-dioxide ligase (ADP-forming), EC 6.4.1.2
   H(+) + malonyl-CoA(5-) + ADP + phosphate ⇌ acetyl-CoA(4-) + ATP + bicarbonate  (intracellular)
   Genes: ECUMN_0182 or ECUMN_2656 or ECUMN_3729 or ECUMN_3730
   KEGG R00742

40. pyruvate:ferredoxin 2-oxidoreductase (CoA-acetylating), EC 1.2.7.-, 1.2.7.1
   H(+) + CO(2) + reduced ferredoxin + acetyl-CoA(4-) ⇌ CoA + oxidized ferredoxin + pyruvate  (intracellular)
   Genes: ECUMN_0111 or ECUMN_0112 or ECUMN_0113 or ECUMN_1011 or ECUMN_1096 or ECUMN_3598 or ECUMN_4482 or ECUMN_1644
   KEGG R01196

41. ITP:oxaloacetate carboxy-lyase (adding ITP; phosphoenolpyruvate-forming), EC 4.1.1.32, 4.1.1.49
   H(+) + CO(2) + phosphoenolpyruvate + IDP ⇌ ITP(3-) + oxaloacetate  (intracellular)
   Genes: ECUMN_3862 or ECUMN_4487
   KEGG R00726

42. Succinate:ubiquinone oxidoreductase, EC 1.3.5.1
   succinate(2-) + Ubiquinone ⇌ Ubiquinol + fumarate(2-)  (intracellular)
   Genes: ECUMN_0799 or ECUMN_0800 or ECUMN_0801 or ECUMN_0802 or ECUMN_4687 or ECUMN_4688 or ECUMN_4689 or ECUMN_4690
   KEGG R02164